378_genome (pavan-kumar-s/community_modelling): phosphatidylcholine biosynthesis I
Organism: an organism or community that the file does not name
6 reactions and 1 gene.

- CTP + Phosphocholine <-> PPi + CDPcholine in the cytosol. CTP:choline-phosphate cytidylyltransferase (EC 2.7.7.15), encoded by NODE_3_45727_45281.
- CDPcholine + 1,2-Diacyl-sn-glycerol -> H+ + CMP + Lecithin in the cytosol. CDP-choline:1,2-diacyl-sn-glycerol cholinephosphotransferase (EC 2.7.8.2, 2.7.8.16), no gene assigned.
- CDPcholine + 1-Alkyl-2-acetyl-sn-glycerol <-> H+ + CMP + 2-Acetyl-1-alkyl-sn-glycero-3-phosphocholine in the cytosol. CDP-choline:1-alkyl-2-acetylglycerol cholinephosphotransferase (EC 2.7.8.2, 2.7.8.16), no gene assigned.
- CDPcholine + 1-Alkyl-2-acylglycerol <-> H+ + CMP + 1-Radyl-2-acyl-sn-glycero-3-phosphocholine in the cytosol. rxn07266 (EC 2.7.8.2, 2.7.8.16), no gene assigned.
- CTP + 2-Trimethylaminoethylphosphonate <-> PPi + CMP-2-trimethylaminoethylphosphonate in the cytosol. CTP:choline-phosphate cytidylyltransferase (EC 2.7.7.15), encoded by NODE_3_45727_45281.
- CMP-2-trimethylaminoethylphosphonate + 1,2-Diacyl-sn-glycerol <-> H+ + CMP + Diacylglyceryl-2-trimethylaminoethylphosphonate in the cytosol. CMP-N-trimethyl-2-aminoethylphosphonate:1,2-diacylglycerol cholinephosphotransferase (EC 2.7.8.2, 2.7.8.16), no gene assigned.